AGORA2 Salmonella enterica subsp enterica serovar Montevideo str 531954: genome-scale metabolic model of Salmonella enterica subsp enterica serovar Montevideo str 531954 (version 2.01)
AGORA2 reconstructs the metabolism of human-associated microbes: drafts from KBase/ModelSEED refined with the DEMETER pipeline (Heinken et al. 2023, PMID 36658342).

The model has 3461 reactions, 3070 metabolites and 1377 genes. Metabolites by compartment: cytosol 2030, extracellular space 520, periplasm 520.

Subsystems (reactions, genes):
- Transport, periplasmatic: 1066, 0
- Exchange/demand reaction: 538, 110
- Glycerophospholipid metabolism: 203, 62
- Drug metabolism: 178, 3
- Fatty acid synthesis: 131, 11
- Nucleotide interconversion: 85, 70
- Xenobiotics metabolism: 49, 41
- Arginine and proline metabolism: 46, 66
- Cell wall biosynthesis: 38, 38
- Glycolysis/gluconeogenesis: 37, 60
- Vitamin B12 metabolism: 36, 30
- Valine, leucine, and isoleucine metabolism: 34, 35
- Reactions with no subsystem: 34, 23
- Pyruvate metabolism: 33, 61
- Pentose phosphate pathway: 32, 51
- Lipopolysaccharide biosynthesis: 30, 32
- Methionine and cysteine metabolism: 29, 37
- Folate metabolism: 28, 29
- Fructose and mannose metabolism: 28, 52
- Pentose and glucuronate interconversions: 27, 46
- Ubiquinone and other terpenoid-quinone biosynthesis: 24, 19
- Tyrosine metabolism: 23, 33
- Citric acid cycle: 23, 37
- Starch and sucrose metabolism: 23, 26
- Pyrimidine synthesis: 23, 20
- NAD metabolism: 22, 31
- Lysine metabolism: 21, 26
- Glycine, serine, alanine, and threonine metabolism: 21, 37
- Phenylalanine metabolism: 21, 32
- Aminosugar metabolism: 20, 29
- Flavonoid, isoflavonoid, and polyphenol metabolism: 20, 18
- Biotin metabolism: 19, 13
- Fatty acid oxidation: 19, 17
- Histidine metabolism: 19, 25
- Terpenoid backbone biosynthesis: 19, 18
- Miscellaneous: 18, 29
- Peptide metabolism: 18, 9
- Propanoate metabolism: 16, 37
- Pyrimidine catabolism: 16, 20
- Tryptophan metabolism: 16, 25
- Vitamin B6 metabolism: 15, 22
- Vitamin B2 metabolism: 15, 17
- Thiamine metabolism: 15, 22
- Purine catabolism: 14, 18
- CoA synthesis: 13, 12
- Glutathione metabolism: 13, 24
- Sulfur metabolism: 13, 21
- Purine synthesis: 13, 14
- Glyoxylate and dicarboxylate metabolism: 12, 28
- Glutamate metabolism: 12, 18
- Alanine and aspartate metabolism: 12, 20
- Inositol phosphate metabolism: 12, 12
- Butanoate metabolism: 11, 11
- Sphingolipid metabolism: 10, 8
- Galactose metabolism: 10, 16
- Beta-alanine metabolism: 9, 17
- Aminobenzoate degradation: 9, 10
- Heme synthesis: 9, 11
- Ascorbate and aldarate metabolism: 8, 12
- Urea cycle: 8, 20
- N-glycan degradation: 8, 9
- Plant polysaccharide degradation: 6, 4
- Nucleotide sugar metabolism: 6, 10
- Others: 6, 8
- Unassigned: 6, 14
- Methane metabolism: 5, 5
- Cholesterol metabolism: 5, 7
- O-glycan degradation: 5, 4
- Toluene degradation: 4, 4
- Nucleotide salvage pathway: 4, 6
- Phenylpropanoid biosynthesis: 4, 2
- Steroid metabolism: 4, 6
- Squalene and cholesterol synthesis: 4, 7
- Geraniol degradation: 4, 9
- Vitamin A metabolism: 4, 9
- Zeatin biosynthesis: 3, 3
- Xylene degradation: 3, 2
- Fluorobenzoate degradation: 3, 1
- Bile acid metabolism: 3, 2
- Nitrogen metabolism: 3, 3
- Fatty acid biosynthesis: 3, 2
- Taurine and hypotaurine metabolism: 3, 7
- Selenoamino acid metabolism: 3, 5
- ROS detoxification: 3, 8
- Chlorocyclohexane and chlorobenzene degradation: 2, 1
- Atrazine degradation: 2, 2
- Benzoate degradation: 2, 2
- Oxidative phosphorylation: 2, 4
- Biosynthesis of siderophore group nonribosomal peptides: 2, 3
- Nicotine degradation: 2, 2
- Primary amine metabolism: 2, 1
- tRNA Charging: 2, 3
- Histone phosphorylation: 2, 6
- Limonene and pinene degradation: 2, 3
- Naphthalene degradation: 2, 2
- CoA catabolism: 2, 3
- Carbon fixation pathways in prokaryotes: 1, 4
- alpha-Linolenic acid metabolism: 1, 1
- Glycine, serine and threonine metabolism: 1, 1
- Phosphonate and phosphinate metabolism: 1, 1
- Transport, extracellular: 1, 0
- C5-branched dibasic acid metabolism: 1, 2
- Tetrahydrobiopterin metabolism: 1, 1
- Inorganic ion metabolism: 1, 1
- Arachidonic acid metabolism: 1, 2
- Alkaloid synthesis: 1, 1
- D-Arginine and D-ornithine metabolism: 1, 2
- Oxalate metabolism: 1, 2
- Cyanoamino acid metabolism: 1, 2
- Aminophosphonate metabolism: 1, 2
- Lipoate metabolism: 1, 2
- Phosphatidylinositol phosphate metabolism: 1, 1
- Carbon fixation in photosynthetic organisms: 1, 1
- Isoquinoline alkaloid biosynthesis: 1, 1
- Bile acid synthesis: 1, 5